Escherichia_coli_K12_SEED_model (yw595/SEED): Fructose and mannose metabolism
Organism: Escherichia coli K-12
11 reactions and 10 genes.
The model file names no subsystems; reactions are grouped by the subsystem or pathway that their identifiers have in BiGG, VMH, KEGG or MetaCyc, so a group may be only a fragment of its pathway.

1. D-Mannose 6-phosphate 1,6-phosphomutase (rxn01329_2), EC 5.4.2.8
   D-mannose-6-phosphate ⇌ D-Mannose1-phosphate  (cytosol)
   Genes: peg.2024

2. GDP:D-mannose-1-phosphate guanylyltransferase (rxn00640_2), EC 2.7.7.22
   GDP + D-Mannose1-phosphate → Phosphate + H+ + GDP-mannose  (cytosol)
   Genes: peg.2025

3. GDPmannose 4,6-hydro-lyase (rxn00642_2), EC 4.2.1.47
   GDP-mannose → H2O + GDP-4-dehydro-D-rhamnose  (cytosol)
   Genes: peg.2029

4. ATP:D-fructose-1-phosphate 6-phosphotransferase (rxn01492_2), EC 2.7.1.56
   ATP + D-fructose-1-phosphate → ADP + D-fructose-1,6-bisphosphate  (cytosol)
   Genes: unknown gene

5. L-Fucose ketol-isomerase (rxn02263_2), EC 5.3.1.25, 5.3.1.3
   L-Fucose ⇌ L-Fuculose  (cytosol)
   Genes: peg.2758

6. ATP:L-fuculose 1-phosphotransferase (rxn02319_2), EC 2.7.1.51
   ATP + L-Fuculose → ADP + L-Fuculose1-phosphate  (cytosol)
   Genes: peg.2759

7. L-Fuculose-1-phosphate lactaldehyde-lyase (rxn01620_2), EC 4.1.2.17
   L-Fuculose1-phosphate ⇌ Glycerone-phosphate + L-Lactaldehyde  (cytosol)
   Genes: peg.2756orpeg.2694

8. L-Rhamnulose-1-phosphate lactaldehyde-lyase (rxn01621_2), EC 4.1.2.19
   L-Rhamnulose 1-phosphate ⇌ Glycerone-phosphate + L-Lactaldehyde  (cytosol)
   Genes: peg.3823

9. L-Rhamnose ketol-isomerase (rxn01761_2), EC 5.3.1.14
   L-Rhamnose ⇌ L-Rhamnulose  (cytosol)
   Genes: peg.3824

10. ATP:L-rhamnulose 1-phosphotransferase (rxn02161_2), EC 2.7.1.5
   ATP + L-Rhamnulose → ADP + L-Rhamnulose 1-phosphate  (cytosol)
   Genes: peg.3825

11. D-sorbitol-6-phosphate:NAD 2-oxidoreductase (rxn03886_2), EC 1.1.1.140
   NAD + Sorbitol 6-phosphate ⇌ NADH + H+ + D-fructose-6-phosphate  (cytosol)
   Genes: peg.2660